UDP-alpha-D-galactose biosynthesis in an organism or community that the file does not name
Subsystem of GCA_000024265.1 (dienerlab/2026_strain_course), a genome-scale metabolic model of an organism or community that the file does not name. It holds 3 reactions and 2 genes.

- UDP-glucose <=> UDP-galactose in the cytosol. UDPglucose 4-epimerase (EC 5.1.3.2), encoded by CP001726_1_2417 or CP001726_1_3073.
- UDP-N-acetylglucosamine <=> UDP-N-acetyl-D-galactosamine in the cytosol. UDP-N-acetyl-D-glucosamine 4-epimerase (EC 5.1.3.7), encoded by CP001726_1_2417 or CP001726_1_3073.
- dTDPglucose <=> dTDP-galactose in the cytosol. dTDPglucose 4-epimerase (EC 5.1.3.2), encoded by CP001726_1_2417 or CP001726_1_3073.

Genes: CP001726_1_2417, CP001726_1_3073